Cyanoamino acid metabolism in Arabidopsis thaliana
Subsystem of Model Exported from COBRA Toolbox (emilpaulitz/PCM), a genome-scale metabolic model of Arabidopsis thaliana. It holds 3 reactions and 10 genes.

1. L-cysteine hydrogen-sulfide-lyase (adding HCN), EC 4.4.1.9
   Cysteine + Hydrogen cyanide <=> H+, proton + Hydrosulfide + 3-Cyano-L-alanine  (chloroplast)
   Genes: Potri.002G160800 or Potri.014G086300
   Note: Evidence and GPR from Uniprot or BRENDA

2. L-asparagine hydro-lyase (3-cyanoalanine-forming), EC 3.5.5.4, 4.2.1.65
   H2O, water + 3-Cyano-L-alanine => L-Asparagine  (chloroplast)
   Genes: Potri.004G199600 or Potri.006G207700 or Potri.009G161001 or Potri.016G074200
   Note: Evidence and GPR from Uniprot or BRENDA

3. L-asparagine amidohydrolase, EC 3.5.1.1, 3.5.1.38, 3.5.5.4
   H2O, water + L-Asparagine => Ammonia + Aspartate  (chloroplast)
   Genes: Potri.004G199600 or Potri.006G207700 or Potri.009G161001 or Potri.016G074200 or Potri.002G122900 or Potri.014G080600 or Potri.012G063400 or Potri.014G022900
   Note: Evidence and GPR from Uniprot or BRENDA

Genes: Potri.004G199600, Potri.006G207700, Potri.009G161001, Potri.016G074200, Potri.002G122900, Potri.014G080600, Potri.012G063400, Potri.014G022900, Potri.002G160800, Potri.014G086300